Mergem of iBsu1103v2 translated to bigg (mergem v1.1.0) (felipeg210303/GEMcompare): Methane metabolism
Organism: an organism or community that the file does not name
3 reactions and 3 genes.
The model file names no subsystems; reactions are grouped by the subsystem or pathway that their identifiers have in BiGG, VMH, KEGG or MetaCyc, so a group may be only a fragment of its pathway.

1. (2R)-O-phospho-3-sulfolactate sulfo-lyase, EC 4.4.1.19
   (2R)-Phosphosulfolactate ⇌ Phosphoenolpyruvate_C3H3O6P + Sulfite_HO3S  (cytosol)
   Genes: peg.1095

2. (R)-2-phospho-3-sulfolactate phosphohydrolase, EC 3.1.3.71
   H2O_H2O + (2R)-Phosphosulfolactate → Phosphate_HO4P + H+_H + (2R)-3-Sulfolactate  (cytosol)
   Genes: peg.1094

3. rxn03644, EC 5.-.-.-
   D-arabino-6-Phospho-hex-3-ulose ⇌ D-fructose-6-phosphate_C6H12O9P  (cytosol)
   Genes: peg.346